S1SBMLmodel (MolecularBioinformatics/NAD-GSMM): Histidine degradation
Organism: Homo sapiens
4 reactions and 4 genes.

1. HISD L-Histidine --> Urocanate + Ammonia (HISD), EC 4.3.1.3
   L-Histidine => Ammonia + Urocanate  (unknownCompartment1)
   Genes: HAL

2. URCN Urocanate + H2O --> 4-Imidazolone-5-propanoate (URCN), EC 4.2.1.49
   H2O + Urocanate => 4-Imidazolone-5-propanoate  (unknownCompartment1)
   Genes: UROC1

3. IZPN 4-Imidazolone-5-propanoate + H2O --> N-Formimino-L-glutamate (IZPN), EC 3.5.2.7
   4-Imidazolone-5-propanoate + H2O => N-Formimino-L-glutamate + H  (unknownCompartment1)
   Genes: AMDHD1

4. GluForTx 5-Formiminotetrahydrofolate + L-Glutamate --> Tetrahydrofolate + N-Formimino-L-glutamate (GluForTx), EC 2.1.2.5
   N-Formimino-L-glutamate + H + Tetrahydrofolate <=> 5-Formiminotetrahydrofolate + L-Glutamate  (unknownCompartment1)
   Genes: FTCD

Genes: HAL, UROC1, AMDHD1, FTCD